One subsystem of SRR9206473.asm1 (Gibbons-Lab/2021_microbiome_course_data), a genome-scale metabolic model of an organism or community that the file does not name: 17 reactions and 25 genes.
The model file names no subsystems; reactions are grouped by the subsystem or pathway that their identifiers have in BiGG, VMH, KEGG or MetaCyc, so a group may be only a fragment of its pathway.

- 3-Sulfino-L-alanine + 2-Oxoglutarate + H+ <-> 3-Sulfinopyruvate + L-Glutamate in the cytosol. 3-sulfino-alanine transaminase (irreversible) (EC 2.6.1.1), encoded by k141_1575_24 or k141_1876_6. MetaNetX MNXR94980.
- Cys Gly + H2O -> L-Cysteine + Glycine in the cytosol. Alanyl aminopeptidase (cys-gly) (EC 3.4.11.1, 3.4.11.2, 3.4.11.23, 3.4.13.-, 3.4.13.18), encoded by k141_1218_223 or k141_2814_217 or k141_4086_31 or (k141_1368_49 and k141_2560_38). Rhea 28783, 28784; KEGG R00899; MetaNetX MNXR95828.
- L-Cysteine + H2O -> Hydrogen sulfide + Ammonium + Pyruvate in the cytosol. Cysteine Desulfhydrase (EC 4.4.1.1, 4.4.1.28, 4.4.1.8), encoded by k141_1575_4 or k141_2814_165. Rhea 24931, 24932; KEGG R00782; MetaNetX MNXR96994.
- O-Acetyl-L-serine + Hydrogen sulfide -> Acetate + L-Cysteine + H+ in the cytosol. Cysteine synthase (EC 2.5.1.47, 2.5.1.65), encoded by k141_1485_18 or k141_1575_4 or k141_683_19. Rhea 14829, 14830; KEGG R00897; MetaNetX MNXR97007.
- L-Cysteine <-> L-Alanine + Sulfur in the cytosol. Cysteine desulfurase, encoded by k141_3493_35. MetaNetX MNXR138195.
- 2-Oxoglutarate + L-Cysteine -> L-Glutamate + Mercaptopyruvate in the cytosol. Cysteine transaminase (EC 2.6.1.1, 2.6.1.3), encoded by k141_1537_30 or k141_1575_24 or k141_1876_6. Rhea 17441, 17442; KEGG R00895, R00896; MetaNetX MNXR96990.
- O-Acetyl-L-serine + Hydrogen sulfide -> Acetate + L-Cysteine + H+ in the cytosol. Cysteine synthase (EC 2.5.1.47, 2.5.1.65), encoded by k141_1485_18. Rhea 14829, 14830; KEGG R00897; MetaNetX MNXR97007.
- 3-Sulfino-L-alanine + 2-Oxoglutarate + H+ -> 3-Sulfinopyruvate + L-Glutamate in the cytosol. ASPA2, encoded by k141_1575_24.
- ATP + GTP + H2O + Sulfate -> Adenosine 5'-phosphosulfate + GDP + Phosphate + Diphosphate in the cytosol. Sulfate adenyltransferase (EC 2.7.7.4), encoded by k141_1895_45 and k141_1895_46. MetaNetX MNXR104241.
- Adenosine 5'-phosphosulfate + ATP -> ADP + H+ + 3'-Phosphoadenylyl sulfate in the cytosol. Adenylyl-sulfate kinase (EC 2.7.1.25), encoded by k141_1895_44 or k141_1895_46 or (k141_1895_45 and k141_1895_46). Rhea 24152, 24153; KEGG R00509; MetaNetX MNXR95159.
- 3'-Phosphoadenylyl sulfate + Reduced thioredoxin -> 2 H+ + Adenosine 3',5'-bisphosphate + Sulfite + Oxidized thioredoxin in the cytosol. Phosphoadenylyl-sulfate reductase (thioredoxin) (EC 1.8.4.8), encoded by k141_1218_22 or k141_2762_43 or k141_3423_63. KEGG R02021; MetaNetX MNXR102376.
- H2O + Adenosine 3',5'-bisphosphate -> AMP + Phosphate in the cytosol. 3',5'-bisphosphate nucleotidase (EC 3.1.3.7, 3.1.3.97), encoded by k141_1895_42. Rhea 10040, 10041; KEGG R00188; MetaNetX MNXR96321.
- 5 H+ + 3 NADPH + Sulfite -> 3 H2O + Hydrogen sulfide + 3 NADP+ in the cytosol. Sulfite reductase (NADPH2) (EC 1.8.1.2), encoded by k141_1838_120 or k141_2608_21. Rhea 13801, 13802; KEGG R00858; MetaNetX MNXR104650.
- Acetyl-CoA + L-Serine <-> O-Acetyl-L-serine + CoA in the cytosol. Serine O-acetyltransferase (EC 2.3.1.30), encoded by k141_1916_54 or k141_367_12. Rhea 24560, 24561; KEGG R00586; MetaNetX MNXR104275.
- O-Acetyl-L-serine + Reduced thioredoxin + Thiosulfate -> Acetate + L-Cysteine + H+ + Sulfite + Oxidized thioredoxin in the cytosol. Cysteine synthase  Thiosulfate (EC 2.5.1.47, 2.5.1.49, 4.2.99.8), encoded by k141_1485_18 or k141_1575_4. KEGG R04859; MetaNetX MNXR95636.
- O-Acetyl-L-serine + Thiosulfate -> Acetate + S-Sulfo-L-cysteine in the cytosol. O-acetyl-L-serine sulfhydrylase (EC 2.5.1.47), encoded by k141_1218_246 or k141_1485_18. Rhea 30891, 30892; KEGG R03132; MetaNetX MNXR95415.
- 2 Reduced glutathione + S-Sulfo-L-cysteine -> L-Cysteine + Oxidized glutathione + H+ + Sulfite in the cytosol. S-sulfo-L-cysteine sulfite lyase, no gene assigned. MetaNetX MNXR104299.

Subsystem: Cysteine Metabolism